Metabolic pathways - Cronobacter malonaticus LMG 23826 (part 4 of 9)
KEGG pathway cmj01100
Organism: Cronobacter malonaticus LMG 23826 (Prokaryotes > Bacteria > Enterobacteria > Cronobacter)
Derived from the reference map by orthology, which does not show that the pathway is active here.

## Lycopene biosynthesis, geranylgeranyl-PP => lycopene (module M00097, complete in this genome)
10. all-trans-Phytofluene <=> all-trans-zeta-Carotene. all-trans-Phytofluene + Acceptor <=> all-trans-zeta-Carotene + Reduced acceptor (R04787, EC 1.3.99.28, 1.3.99.29, 1.3.99.31). Catalysed by phytoene desaturase: AFK66_020765.
11. all-trans-zeta-Carotene <=> all-trans-Neurosporene. all-trans-zeta-Carotene + Reduced acceptor + Oxygen <=> all-trans-Neurosporene + 2 H2O + Acceptor (R04798, EC 1.3.99.26, 1.3.99.28, 1.3.99.31). Catalysed by phytoene desaturase: AFK66_020765.
12. all-trans-Neurosporene <=> Lycopene. all-trans-Neurosporene + Reduced acceptor + Oxygen <=> Lycopene + Acceptor + 2 H2O (R04800, EC 1.3.99.26, 1.3.99.31). Catalysed by phytoene desaturase: AFK66_020765.

## Trehalose biosynthesis, D-glucose-1P => trehalose (module M00565, complete in this genome)
1. D-Glucose 1-phosphate <=> ADP-glucose. ATP + D-Glucose 1-phosphate <=> Diphosphate + ADP-glucose (R00948, EC 2.7.7.27). Catalysed by glucose-1-phosphate adenylyltransferase: glgC (AFK66_001265).
2. ADP-glucose <=> Amylose. ADP-glucose + Amylose <=> ADP + Amylose (R02421, EC 2.4.1.21). Catalysed by starch synthase: glgA (AFK66_001270).
3. Amylose <=> Starch (R02110, EC 2.4.1.18). Catalysed by 1,4-alpha-glucan branching enzyme: AFK66_001255.
4. Starch <=> Maltodextrin. Starch + n H2O <=> (n+1) Maltodextrin (R11261, EC 3.2.1.68). Catalysed by isoamylase: AFK66_020160.
5. Maltodextrin <=> 1-alpha-D-[(1->4)-alpha-D-Glucosyl](n-1)-alpha-D-glucopyranoside (R01824, EC 5.4.99.15). Catalysed by (1->4)-alpha-D-glucan 1-alpha-D-glucosylmutase: AFK66_020165.
6. 1-alpha-D-[(1->4)-alpha-D-Glucosyl](n-1)-alpha-D-glucopyranoside <=> alpha,alpha-Trehalose. 1-alpha-D-[(1->4)-alpha-D-Glucosyl](n-1)-alpha-D-glucopyranoside + H2O <=> alpha,alpha-Trehalose + Maltodextrin (R11256, EC 3.2.1.141). Catalysed by maltooligosyltrehalose trehalohydrolase: AFK66_020170.

## Pyrimidine deoxyribonucleotide biosynthesis, UDP => dTTP (module M00938, complete in this genome)
1. UDP <=> dUDP. Reaction R02018 (AFK66_004070, AFK66_006225, AFK66_004065, AFK66_006220), as in step 7 of module M00053.
2. dUDP <=> dUTP. Reaction R02331 (AFK66_004650), as in step 8 of module M00053.
3. dUTP <=> dUMP. dUTP + H2O <=> dUMP + Diphosphate (R02100, EC 3.6.1.23). Catalysed by dUTP diphosphatase: AFK66_000350.
4. dUMP <=> dTMP. dUMP + 5,10-Methylenetetrahydrofolate <=> Dihydrofolate + dTMP (R02101, EC 2.1.1.45). Catalysed by thymidylate synthase: AFK66_003580.
5. dTMP <=> dTDP. ATP + dTMP <=> ADP + dTDP (R02094, EC 2.7.4.9). Catalysed by dTMP kinase: AFK66_011980.
6. dTDP <=> dTTP. ATP + dTDP <=> ADP + dTTP (R02093, EC 2.7.4.6). Catalysed by nucleoside-diphosphate kinase: AFK66_004650.

## Adenine ribonucleotide degradation, AMP => Urate (module M00958, complete in this genome)
1. AMP <=> IMP. Reaction R00181. No gene is listed for this step.
2. IMP <=> Inosine. IMP + H2O <=> Inosine + Orthophosphate (R01126, EC 3.1.3.5, 3.1.3.-). Catalysed by 5'-nucleotidase: AFK66_013770; 5'/3'-nucleotidase: surE (AFK66_003860); 5'-nucleotidase / UDP-sugar diphosphatase: ushA (AFK66_014345); GMP/IMP 5'-nucleotidase: AFK66_001405.
3. From the substrate of step 1: AMP <=> Adenosine. AMP + H2O <=> Adenosine + Orthophosphate (R00183, EC 3.1.3.5). Catalysed by 5'-nucleotidase: AFK66_013770; 5'/3'-nucleotidase: surE; 5'-nucleotidase / UDP-sugar diphosphatase: ushA.
4. Adenosine <=> Inosine. Adenosine + H2O <=> Inosine + Ammonia (R01560, EC 3.5.4.4). Catalysed by adenosine deaminase: AFK66_010400; purine-nucleoside/S-methyl-5'-thioadenosine phosphorylase / adenosine deaminase: AFK66_004285.
5. Inosine <=> Hypoxanthine. Inosine + Orthophosphate <=> Hypoxanthine + alpha-D-Ribose 1-phosphate (R01863, EC 2.4.2.1). Catalysed by purine-nucleoside phosphorylase: deoD (AFK66_016695); purine-nucleoside/S-methyl-5'-thioadenosine phosphorylase / adenosine deaminase: AFK66_004285; purine/pyrimidine-nucleoside phosphorylase: AFK66_014895.
6. Hypoxanthine <=> Xanthine. Hypoxanthine + NAD+ + H2O <=> Xanthine + NADH + H+ (R01768, EC 1.17.1.4). Catalysed by xanthine dehydrogenase YagR molybdenum-binding subunit: AFK66_000605; xanthine dehydrogenase YagS FAD-binding subunit: AFK66_000600; xanthine dehydrogenase YagT iron-sulfur-binding subunit: AFK66_000595.
7. Xanthine <=> Urate. Xanthine + NAD+ + H2O <=> Urate + NADH + H+ (R02103, EC 1.17.1.4). Catalysed by xanthine dehydrogenase YagR molybdenum-binding subunit: AFK66_000605; xanthine dehydrogenase YagS FAD-binding subunit: AFK66_000600; xanthine dehydrogenase YagT iron-sulfur-binding subunit: AFK66_000595.

## Ornithine biosynthesis, glutamate => ornithine (module M00028, complete in this genome)
1. L-Glutamate <=> N-Acetyl-L-glutamate. Acetyl-CoA + L-Glutamate <=> CoA + N-Acetyl-L-glutamate (R00259, EC 2.3.1.1). Catalysed by amino-acid N-acetyltransferase: AFK66_003625.
2. N-Acetyl-L-glutamate <=> N-Acetyl-L-glutamate 5-phosphate. ATP + N-Acetyl-L-glutamate <=> ADP + N-Acetyl-L-glutamate 5-phosphate (R02649, EC 2.7.2.8). Catalysed by acetylglutamate kinase: AFK66_019015.
3. N-Acetyl-L-glutamate 5-phosphate <=> N-Acetyl-L-glutamate 5-semialdehyde. N-Acetyl-L-glutamate 5-semialdehyde + Orthophosphate + NADP+ <=> N-Acetyl-L-glutamate 5-phosphate + NADPH + H+ (R03443, EC 1.2.1.38). Catalysed by N-acetyl-gamma-glutamyl-phosphate reductase: AFK66_019020.
4. N-Acetyl-L-glutamate 5-semialdehyde <=> N-Acetylornithine. N-Acetylornithine + 2-Oxoglutarate <=> N-Acetyl-L-glutamate 5-semialdehyde + L-Glutamate (R02283, EC 2.6.1.11). Catalysed by acetylornithine/N-succinyldiaminopimelate aminotransferase: argD.
5. N-Acetylornithine <=> L-Ornithine. N-Acetylornithine + H2O <=> Acetate + L-Ornithine (R00669, EC 3.5.1.16). Catalysed by acetylornithine deacetylase: AFK66_019025.

## Guanine ribonucleotide biosynthesis, IMP => GDP,GTP (module M00050, complete in this genome)
1. IMP <=> Xanthosine 5'-phosphate. IMP + NAD+ + H2O <=> Xanthosine 5'-phosphate + NADH + H+ (R01130, EC 1.1.1.205). Catalysed by IMP dehydrogenase: AFK66_004710.
2. Xanthosine 5'-phosphate <=> GMP. ATP + Xanthosine 5'-phosphate + Ammonia <=> AMP + Diphosphate + GMP (R01230, EC 6.3.5.2). Catalysed by GMP synthase (glutamine-hydrolysing): guaA (AFK66_004715). Alternatively: ATP + Xanthosine 5'-phosphate + L-Glutamine + H2O <=> AMP + Diphosphate + GMP + L-Glutamate (R01231, EC 6.3.5.2). Catalysed by GMP synthase (glutamine-hydrolysing): guaA.
3. GMP <=> GDP. ATP + GMP <=> ADP + GDP (R00332, EC 2.7.4.8). Catalysed by guanylate kinase: gmk (AFK66_000315).
4. GDP <=> GTP. ATP + GDP <=> ADP + GTP (R00330, EC 2.7.4.6). Catalysed by nucleoside-diphosphate kinase: AFK66_004650.

## Pyrimidine ribonucleotide biosynthesis, UMP => UDP/UTP,CDP/CTP (module M00052, complete in this genome)
1. UMP <=> UDP. ATP + UMP <=> ADP + UDP (R00158, EC 2.7.4.22). Catalysed by uridylate kinase: AFK66_015720.
2. UDP <=> UTP. ATP + UDP <=> ADP + UTP (R00156, EC 2.7.4.6). Catalysed by nucleoside-diphosphate kinase: AFK66_004650.
3. UTP <=> CTP. ATP + UTP + Ammonia <=> ADP + Orthophosphate + CTP (R00571, EC 6.3.4.2). Catalysed by CTP synthase: pyrG (AFK66_003750). Alternatively: ATP + UTP + L-Glutamine + H2O <=> ADP + Orthophosphate + CTP + L-Glutamate (R00573, EC 6.3.4.2). Catalysed by CTP synthase: pyrG.
4. CTP <=> CDP. ATP + CDP <=> ADP + CTP (R00570, EC 2.7.4.6). Catalysed by nucleoside-diphosphate kinase: AFK66_004650.

## GABA biosynthesis, prokaryotes, putrescine => GABA (module M00136, complete in this genome)
1. Putrescine <=> gamma-L-Glutamylputrescine. ATP + L-Glutamate + Putrescine <=> ADP + Orthophosphate + gamma-L-Glutamylputrescine (R07414, EC 6.3.1.11). Catalysed by gamma-glutamylputrescine synthase: AFK66_001035, AFK66_010915.
2. gamma-L-Glutamylputrescine <=> gamma-Glutamyl-gamma-aminobutyraldehyde. gamma-L-Glutamylputrescine + H2O + Oxygen <=> gamma-Glutamyl-gamma-aminobutyraldehyde + Ammonia + Hydrogen peroxide (R07415, EC 1.4.3.-). Catalysed by gamma-glutamylputrescine oxidase: AFK66_010935.
3. gamma-Glutamyl-gamma-aminobutyraldehyde <=> 4-(L-gamma-Glutamylamino)butanoate. gamma-Glutamyl-gamma-aminobutyraldehyde + NAD+ + H2O <=> 4-(L-gamma-Glutamylamino)butanoate + NADH + H+ (R07417, EC 1.2.1.99). Catalysed by 4-(gamma-glutamylamino)butanal dehydrogenase: AFK66_010930. Alternatively: gamma-Glutamyl-gamma-aminobutyraldehyde + NADP+ + H2O <=> 4-(L-gamma-Glutamylamino)butanoate + NADPH + H+ (R07418, EC 1.2.1.99). Catalysed by 4-(gamma-glutamylamino)butanal dehydrogenase: AFK66_010930.
4. 4-(L-gamma-Glutamylamino)butanoate <=> 4-Aminobutanoate. 4-(L-gamma-Glutamylamino)butanoate + H2O <=> 4-Aminobutanoate + L-Glutamate (R07419, EC 3.5.1.94). Catalysed by gamma-glutamyl-gamma-aminobutyrate hydrolase: AFK66_007010, AFK66_010920.

## Glucuronate degradation, glucuronate => pyruvate + glyceraldehyde-3P (module M00061, complete in this genome)
1. D-Glucuronate <=> D-Fructuronate (R01482, EC 5.3.1.12). Catalysed by glucuronate isomerase: AFK66_017530.
2. D-Fructuronate <=> D-Mannonate. D-Mannonate + NAD+ <=> D-Fructuronate + NADH + H+ (R02454, EC 1.1.1.57). Catalysed by fructuronate reductase: AFK66_009445.
3. D-Mannonate <=> 2-Dehydro-3-deoxy-D-gluconate. D-Mannonate <=> 2-Dehydro-3-deoxy-D-gluconate + H2O (R05606, EC 4.2.1.8). Catalysed by mannonate dehydratase: AFK66_006395; mannonate dehydratase: AFK66_009435, AFK66_023550.
4. 2-Dehydro-3-deoxy-D-gluconate <=> 2-Dehydro-3-deoxy-6-phospho-D-gluconate. ATP + 2-Dehydro-3-deoxy-D-gluconate <=> ADP + 2-Dehydro-3-deoxy-6-phospho-D-gluconate (R01541, EC 2.7.1.45). Catalysed by 2-dehydro-3-deoxygluconokinase: AFK66_000760, AFK66_000920.
5. 2-Dehydro-3-deoxy-6-phospho-D-gluconate <=> Pyruvate + D-Glyceraldehyde 3-phosphate. 2-Dehydro-3-deoxy-6-phospho-D-gluconate <=> D-Glyceraldehyde 3-phosphate + Pyruvate (R05605, EC 4.1.2.14). Catalysed by 2-dehydro-3-deoxyphosphogluconate aldolase / (4S)-4-hydroxy-2-oxoglutarate aldolase: AFK66_007695.

## ADP-LDmanHep biosynthesis, sedoheptulose-7P => ADP-LDmanHep (module M00064, complete in this genome)
1. Sedoheptulose 7-phosphate <=> D-glycero-beta-D-manno-Heptose 7-phosphate (R05645, EC 5.3.1.28). Catalysed by D-sedoheptulose 7-phosphate isomerase: gmhA (AFK66_015470).
2. D-glycero-beta-D-manno-Heptose 7-phosphate <=> D-glycero-beta-D-manno-Heptose 1,7-bisphosphate. ATP + D-glycero-beta-D-manno-Heptose 7-phosphate <=> ADP + D-glycero-beta-D-manno-Heptose 1,7-bisphosphate (R05646, EC 2.7.1.167). Catalysed by D-beta-D-heptose 7-phosphate kinase / D-beta-D-heptose 1-phosphate adenosyltransferase: AFK66_003045.
3. D-glycero-beta-D-manno-Heptose 1,7-bisphosphate <=> D-glycero-beta-D-manno-Heptose 1-phosphate. D-glycero-beta-D-manno-Heptose 1,7-bisphosphate + H2O <=> D-glycero-beta-D-manno-Heptose 1-phosphate + Orthophosphate (R05647, EC 3.1.3.82). Catalysed by D-glycero-D-manno-heptose 1,7-bisphosphate phosphatase: AFK66_015565.
4. D-glycero-beta-D-manno-Heptose 1-phosphate <=> ADP-D-glycero-beta-D-manno-heptose. ATP + D-glycero-beta-D-manno-Heptose 1-phosphate <=> Diphosphate + ADP-D-glycero-beta-D-manno-heptose (R05644, EC 2.7.7.70). Catalysed by D-beta-D-heptose 7-phosphate kinase / D-beta-D-heptose 1-phosphate adenosyltransferase: AFK66_003045.
5. ADP-D-glycero-beta-D-manno-heptose <=> ADP-L-glycero-beta-D-manno-heptose (R05176, EC 5.1.3.20). Catalysed by ADP-L-glycero-D-manno-heptose 6-epimerase: rfaD (AFK66_000440).

## NAD biosynthesis, aspartate => quinolinate => NAD (module M00115, complete in this genome)
1. L-Aspartate <=> Iminoaspartate. L-Aspartate + Oxygen <=> Iminoaspartate + Hydrogen peroxide (R00481, EC 1.4.3.16). Catalysed by L-aspartate oxidase: AFK66_004395.
2. Iminoaspartate <=> Quinolinate. Quinolinate + 2 H2O + Orthophosphate <=> Iminoaspartate + Glycerone phosphate (R04292, EC 2.5.1.72). Catalysed by quinolinate synthase: AFK66_013455.
3. Quinolinate <=> Nicotinate D-ribonucleotide. Nicotinate D-ribonucleotide + Diphosphate + CO2 <=> Quinolinate + 5-Phospho-alpha-D-ribose 1-diphosphate (R03348, EC 2.4.2.19). Catalysed by nicotinate-nucleotide pyrophosphorylase (carboxylating): AFK66_015995.
4. Nicotinate D-ribonucleotide <=> Deamino-NAD+. ATP + Nicotinate D-ribonucleotide <=> Diphosphate + Deamino-NAD+ (R03005, EC 2.7.7.1, 2.7.7.18). Catalysed by nicotinate-nucleotide adenylyltransferase: AFK66_013885; HTH-type transcriptional regulator, transcriptional repressor of NAD biosynthesis genes: AFK66_016670.
5. Deamino-NAD+ <=> NAD+. ATP + Deamino-NAD+ + Ammonia <=> AMP + Diphosphate + NAD+ (R00189, EC 6.3.1.5). Catalysed by NAD+ synthase: nadE (AFK66_011230).

## Pantothenate biosynthesis, valine/L-aspartate => pantothenate (module M00119, complete in this genome)
1. L-Valine <=> 3-Methyl-2-oxobutanoic acid. Reaction R01214 (AFK66_018905), as in step 5 of module M00019.
2. 3-Methyl-2-oxobutanoic acid <=> 2-Dehydropantoate. 5,10-Methylenetetrahydrofolate + 3-Methyl-2-oxobutanoic acid + H2O <=> Tetrahydrofolate + 2-Dehydropantoate (R01226, EC 2.1.2.11). Catalysed by 3-methyl-2-oxobutanoate hydroxymethyltransferase: panB (AFK66_015855).
3. 2-Dehydropantoate <=> (R)-Pantoate. (R)-Pantoate + NADP+ <=> 2-Dehydropantoate + NADPH + H+ (R02472, EC 1.1.1.169). Catalysed by 2-dehydropantoate 2-reductase: AFK66_014735.
4. New starting compound: L-Aspartate <=> beta-Alanine. L-Aspartate <=> beta-Alanine + CO2 (R00489, EC 4.1.1.11). Catalysed by aspartate 1-decarboxylase: AFK66_015865.
5. (R)-Pantoate + beta-Alanine <=> Pantothenate. ATP + (R)-Pantoate + beta-Alanine <=> AMP + Diphosphate + Pantothenate (R02473, EC 6.3.2.1). Catalysed by pantoate--beta-alanine ligase: panC (AFK66_015860).

## Coenzyme A biosynthesis, pantothenate => CoA (module M00120, complete in this genome)
1. Pantothenate <=> D-4'-Phosphopantothenate. ATP + Pantothenate <=> ADP + D-4'-Phosphopantothenate (R03018, EC 2.7.1.33). Catalysed by type I pantothenate kinase: AFK66_018500.
2. D-4'-Phosphopantothenate <=> (R)-4'-Phosphopantothenoyl-L-cysteine. CTP + D-4'-Phosphopantothenate + L-Cysteine <=> CMP + Diphosphate + (R)-4'-Phosphopantothenoyl-L-cysteine (R04231, EC 6.3.2.5). Catalysed by phosphopantothenoylcysteine decarboxylase / phosphopantothenate---cysteine ligase: AFK66_000355.
3. (R)-4'-Phosphopantothenoyl-L-cysteine <=> Pantetheine 4'-phosphate. (R)-4'-Phosphopantothenoyl-L-cysteine <=> Pantetheine 4'-phosphate + CO2 (R03269, EC 4.1.1.36). Catalysed by phosphopantothenoylcysteine decarboxylase / phosphopantothenate---cysteine ligase: AFK66_000355.
4. Pantetheine 4'-phosphate <=> Dephospho-CoA. ATP + Pantetheine 4'-phosphate <=> Diphosphate + Dephospho-CoA (R03035, EC 2.7.7.3). Catalysed by pantetheine-phosphate adenylyltransferase: coaD (AFK66_000380).
5. Dephospho-CoA <=> CoA. ATP + Dephospho-CoA <=> ADP + CoA (R00130, EC 2.7.1.24). Catalysed by dephospho-CoA kinase: coaE (AFK66_016070).

## Biotin biosynthesis, pimeloyl-ACP/CoA => biotin (module M00123, complete in this genome)
1. Pimeloyl-[acyl-carrier protein] <=> 8-Amino-7-oxononanoate. Pimeloyl-[acyl-carrier protein] + L-Alanine <=> 8-Amino-7-oxononanoate + Acyl-carrier protein + CO2 (R10124, EC 2.3.1.47). Catalysed by 8-amino-7-oxononanoate synthase: AFK66_013345.
2. New starting compound: Pimeloyl-CoA <=> 8-Amino-7-oxononanoate. Pimeloyl-CoA + L-Alanine <=> 8-Amino-7-oxononanoate + CoA + CO2 (R03210, EC 2.3.1.47). Catalysed by 8-amino-7-oxononanoate synthase: AFK66_013345.
3. 8-Amino-7-oxononanoate <=> 7,8-Diaminononanoate. S-Adenosyl-L-methionine + 8-Amino-7-oxononanoate <=> S-Adenosyl-4-methylthio-2-oxobutanoate + 7,8-Diaminononanoate (R03231, EC 2.6.1.62). Catalysed by adenosylmethionine---8-amino-7-oxononanoate aminotransferase: AFK66_013355.
4. 7,8-Diaminononanoate <=> Dethiobiotin. ATP + 7,8-Diaminononanoate + CO2 <=> ADP + Orthophosphate + Dethiobiotin (R03182, EC 6.3.3.3). Catalysed by dethiobiotin synthetase: bioD (AFK66_013335).
5. Dethiobiotin <=> Biotin. Dethiobiotin + Sulfur donor + 2 S-Adenosyl-L-methionine + 2 e- + 2 H+ <=> Biotin + 2 L-Methionine + 2 5'-Deoxyadenosine (R01078, EC 2.8.1.6). Catalysed by biotin synthase: AFK66_013350.

## Galactonate degradation, De Ley-Doudoroff pathway, galactonate => glycerate-3P (module M00552, complete in this genome)
1. D-Galactonate <=> 2-Dehydro-3-deoxy-D-galactonate. D-Galactonate <=> 2-Dehydro-3-deoxy-D-galactonate + H2O (R03033, EC 4.2.1.6). Catalysed by galactonate dehydratase: AFK66_019695.
2. 2-Dehydro-3-deoxy-D-galactonate <=> 2-Dehydro-3-deoxy-6-phospho-D-galactonate. ATP + 2-Dehydro-3-deoxy-D-galactonate <=> ADP + 2-Dehydro-3-deoxy-6-phospho-D-galactonate (R03387, EC 2.7.1.58). Catalysed by 2-dehydro-3-deoxygalactonokinase: AFK66_019705.
3. 2-Dehydro-3-deoxy-6-phospho-D-galactonate <=> D-Glyceraldehyde 3-phosphate. 2-Dehydro-3-deoxy-6-phospho-D-galactonate <=> Pyruvate + D-Glyceraldehyde 3-phosphate (R01064, EC 4.1.2.21). Catalysed by 2-dehydro-3-deoxyphosphogalactonate aldolase: AFK66_019700.
4. D-Glyceraldehyde 3-phosphate <=> 3-Phospho-D-glyceroyl phosphate. Reaction R01061 (AFK66_011335, AFK66_015305), as in step 6 of module M00001.
5. 3-Phospho-D-glyceroyl phosphate <=> 3-Phospho-D-glycerate. Reaction R01512 (AFK66_003250), as in step 7 of module M00001.

## Galacturonate degradation, bacteria, galacturonate => pyruvate + glyceraldehyde-3P (module M00631, complete in this genome)
1. D-Galacturonate <=> D-Tagaturonate (R01983, EC 5.3.1.12). Catalysed by glucuronate isomerase: AFK66_017530.
2. D-Tagaturonate <=> D-Altronate. D-Altronate + NAD+ <=> D-Tagaturonate + NADH + H+ (R02555, EC 1.1.1.58). Catalysed by tagaturonate reductase: AFK66_009650.
3. D-Altronate <=> 2-Dehydro-3-deoxy-D-gluconate. D-Altronate <=> 2-Dehydro-3-deoxy-D-gluconate + H2O (R01540, EC 4.2.1.7). Catalysed by altronate hydrolase: AFK66_017525.
4. 2-Dehydro-3-deoxy-D-gluconate <=> 2-Dehydro-3-deoxy-6-phospho-D-gluconate. Reaction R01541 (AFK66_000760, AFK66_000920), as in step 4 of module M00061.
5. 2-Dehydro-3-deoxy-6-phospho-D-gluconate <=> Pyruvate + D-Glyceraldehyde 3-phosphate. Reaction R05605 (AFK66_007695), as in step 5 of module M00061.

## Arginine succinyltransferase pathway, arginine => glutamate (module M00879, complete in this genome)
1. L-Arginine <=> N2-Succinyl-L-arginine. Succinyl-CoA + L-Arginine <=> CoA + N2-Succinyl-L-arginine (R00832, EC 2.3.1.109). Catalysed by arginine N-succinyltransferase: AFK66_011270.
2. N2-Succinyl-L-arginine <=> N2-Succinyl-L-ornithine. N2-Succinyl-L-arginine + 2 H2O <=> N2-Succinyl-L-ornithine + CO2 + 2 Ammonia (R04189, EC 3.5.3.23). Catalysed by succinylarginine dihydrolase: AFK66_011260.
3. N2-Succinyl-L-ornithine <=> N-Succinyl-L-glutamate 5-semialdehyde. N2-Succinyl-L-ornithine + 2-Oxoglutarate <=> N-Succinyl-L-glutamate 5-semialdehyde + L-Glutamate (R04217, EC 2.6.1.81). Catalysed by succinylornithine aminotransferase: AFK66_011275.
4. N-Succinyl-L-glutamate 5-semialdehyde <=> N-Succinyl-L-glutamate. N-Succinyl-L-glutamate 5-semialdehyde + NAD+ + H2O <=> N-Succinyl-L-glutamate + NADH + H+ (R05049, EC 1.2.1.71). Catalysed by succinylglutamic semialdehyde dehydrogenase: astD (AFK66_011265).
5. N-Succinyl-L-glutamate <=> L-Glutamate. N-Succinyl-L-glutamate + H2O <=> L-Glutamate + Succinate (R00411, EC 3.5.1.96). Catalysed by succinylglutamate desuccinylase: AFK66_011255.

## Molybdenum cofactor biosynthesis, GTP => molybdenum cofactor (module M00880, complete in this genome)
1. GTP <=> (8S)-3',8-Cyclo-7,8-dihydroguanosine 5'-triphosphate. GTP + S-Adenosyl-L-methionine + Reduced acceptor <=> (8S)-3',8-Cyclo-7,8-dihydroguanosine 5'-triphosphate + 5'-Deoxyadenosine + L-Methionine + Acceptor (R09394, EC 4.1.99.22). Catalysed by GTP 3',8-cyclase: moaA (AFK66_013310).
2. (8S)-3',8-Cyclo-7,8-dihydroguanosine 5'-triphosphate <=> Precursor Z. (8S)-3',8-Cyclo-7,8-dihydroguanosine 5'-triphosphate + H2O <=> Precursor Z + Diphosphate (R11372, EC 4.6.1.17). Catalysed by cyclic pyranopterin monophosphate synthase: moaC (AFK66_013300).
3. Precursor Z <=> Molybdopterin. Precursor Z + 2 Thiocarboxy-[sulfur-carrier protein] <=> Molybdopterin + 2 Sulfur-carrier protein (R09395, EC 2.8.1.12). Catalysed by molybdopterin synthase catalytic subunit: moaE (AFK66_013290).
4. Molybdopterin <=> Adenylated molybdopterin. ATP + Molybdopterin <=> Diphosphate + Adenylated molybdopterin (R09726, EC 2.7.7.75). Catalysed by molybdopterin adenylyltransferase: AFK66_013305; molybdopterin adenylyltransferase: mogA (AFK66_016505).
5. Adenylated molybdopterin <=> Molybdoenzyme molybdenum cofactor. Adenylated molybdopterin + Molybdate <=> Molybdoenzyme molybdenum cofactor + AMP + H2O (R09735, EC 2.10.1.1). Catalysed by molybdopterin molybdotransferase: AFK66_013050.

## Adenine ribonucleotide biosynthesis, IMP => ADP,ATP (module M00049, complete in this genome)
1. IMP <=> N6-(1,2-Dicarboxyethyl)-AMP. GTP + IMP + L-Aspartate <=> GDP + Orthophosphate + N6-(1,2-Dicarboxyethyl)-AMP (R01135, EC 6.3.4.4). Catalysed by adenylosuccinate synthase: AFK66_002490.
2. N6-(1,2-Dicarboxyethyl)-AMP <=> AMP. N6-(1,2-Dicarboxyethyl)-AMP <=> Fumarate + AMP (R01083, EC 4.3.2.2). Catalysed by adenylosuccinate lyase: AFK66_011825.
3. AMP <=> ADP. ATP + AMP <=> 2 ADP (R00127, EC 2.7.4.3). Catalysed by adenylate kinase: adk (AFK66_014380).
4. ADP <=> ATP. ATP + NDP <=> ADP + Nucleoside triphosphate (R00331, EC 2.7.4.6). Catalysed by nucleoside-diphosphate kinase: AFK66_004650.

## Polyamine biosynthesis, arginine => agmatine => putrescine => spermidine (module M00133, complete in this genome)
1. L-Arginine <=> Agmatine. L-Arginine <=> Agmatine + CO2 (R00566, EC 4.1.1.19). Catalysed by arginine decarboxylase: AFK66_003220.
2. Agmatine <=> Putrescine. Agmatine + H2O <=> Putrescine + Urea (R01157, EC 3.5.3.11). Catalysed by agmatinase: AFK66_003225.
3. New starting compound: S-Adenosyl-L-methionine <=> S-Adenosylmethioninamine. Reaction R00178 (AFK66_015915), as in step 2 of module M00034.
4. S-Adenosylmethioninamine + Putrescine <=> Spermidine. Reaction R01920 (AFK66_015910), as in step 3 of module M00034.

## CMP-KDO biosynthesis, ribulose-5P => CMP-KDO (module M00063, complete in this genome)
1. D-Ribulose 5-phosphate <=> D-Arabinose 5-phosphate. D-Arabinose 5-phosphate <=> D-Ribulose 5-phosphate (R01530, EC 5.3.1.13). Catalysed by arabinose-5-phosphate isomerase: AFK66_017935.
2. D-Arabinose 5-phosphate <=> 3-Deoxy-D-manno-octulosonate 8-phosphate. 3-Deoxy-D-manno-octulosonate 8-phosphate + Orthophosphate <=> Phosphoenolpyruvate + D-Arabinose 5-phosphate + H2O (R03254, EC 2.5.1.55). Catalysed by 2-dehydro-3-deoxyphosphooctonate aldolase (KDO 8-P synthase): AFK66_008180.
3. 3-Deoxy-D-manno-octulosonate 8-phosphate <=> 3-Deoxy-D-manno-octulosonate. 3-Deoxy-D-manno-octulosonate 8-phosphate + H2O <=> 3-Deoxy-D-manno-octulosonate + Orthophosphate (R03350, EC 3.1.3.45). Catalysed by 3-deoxy-D-manno-octulosonate 8-phosphate phosphatase (KDO 8-P phosphatase): AFK66_017940.
4. 3-Deoxy-D-manno-octulosonate <=> CMP-3-deoxy-D-manno-octulosonate. CTP + 3-Deoxy-D-manno-octulosonate <=> Diphosphate + CMP-3-deoxy-D-manno-octulosonate (R03351, EC 2.7.7.38). Catalysed by 3-deoxy-manno-octulosonate cytidylyltransferase (CMP-KDO synthetase): AFK66_012660.

## Assimilatory sulfate reduction, sulfate => H2S (module M00176, complete in this genome)
1. Sulfate <=> Adenylyl sulfate. ATP + Sulfate <=> Diphosphate + Adenylyl sulfate (R00529, EC 2.7.7.4). Catalysed by sulfate adenylyltransferase subunit 1: cysN (AFK66_003825); sulfate adenylyltransferase subunit 2: AFK66_003820.
2. Adenylyl sulfate <=> 3'-Phosphoadenylyl sulfate. ATP + Adenylyl sulfate <=> ADP + 3'-Phosphoadenylyl sulfate (R00509, EC 2.7.1.25). Catalysed by adenylylsulfate kinase: AFK66_003830.
3. 3'-Phosphoadenylyl sulfate <=> Sulfite. Thioredoxin + 3'-Phosphoadenylyl sulfate <=> Thioredoxin disulfide + Sulfite + Adenosine 3',5'-bisphosphate (R02021, EC 1.8.4.8). Catalysed by phosphoadenosine phosphosulfate reductase: AFK66_003805.
4. Sulfite <=> Hydrogen sulfide. Hydrogen sulfide + 3 NADP+ + 3 H2O <=> Sulfite + 3 NADPH + 3 H+ (R00858, EC 1.8.1.2). Catalysed by sulfite reductase (NADPH) flavoprotein alpha-component: cysJ (AFK66_003795); sulfite reductase (NADPH) hemoprotein beta-component: AFK66_003800.

## Glycine cleavage system (module M00621, complete in this genome)
1. Glycine + Lipoylprotein <=> [Protein]-S8-aminomethyldihydrolipoyllysine + CO2 (R03425, EC 1.4.4.2). Catalysed by glycine cleavage system P protein (glycine dehydrogenase): AFK66_003335.
2. [Protein]-S8-aminomethyldihydrolipoyllysine + Tetrahydrofolate <=> Dihydrolipoylprotein + 5,10-Methylenetetrahydrofolate + Ammonia (R04125, EC 2.1.2.10). Catalysed by glycine cleavage system T protein (aminomethyltransferase): gcvT (AFK66_003325).
3. Dihydrolipoylprotein <=> Lipoylprotein. Dihydrolipoylprotein + NAD+ <=> Lipoylprotein + NADH + H+ (R03815, EC 1.8.1.4). Catalysed by dihydrolipoyl dehydrogenase: AFK66_015950.
4. From the substrate of step 2: Glycine + Tetrahydrofolate <=> Ammonia + 5,10-Methylenetetrahydrofolate. Glycine + Tetrahydrofolate + NAD+ <=> 5,10-Methylenetetrahydrofolate + Ammonia + CO2 + NADH + H+ (R01221, EC 1.4.1.27). Catalysed by glycine cleavage system P protein (glycine dehydrogenase): AFK66_003335; dihydrolipoyl dehydrogenase: AFK66_015950; glycine cleavage system T protein (aminomethyltransferase): gcvT; glycine cleavage system H protein: AFK66_003330.

## Galactose degradation, Leloir pathway, galactose => alpha-D-glucose-1P (module M00632, complete in this genome)
1. D-Galactose <=> alpha-D-Galactose (R10619, EC 5.1.3.3). Catalysed by aldose 1-epimerase: AFK66_000195, galM (AFK66_013425).
2. alpha-D-Galactose <=> alpha-D-Galactose 1-phosphate. ATP + alpha-D-Galactose <=> ADP + alpha-D-Galactose 1-phosphate (R01092, EC 2.7.1.6). Catalysed by galactokinase: AFK66_013420.
3. alpha-D-Galactose 1-phosphate + UDP-glucose <=> UDP-alpha-D-galactose + D-Glucose 1-phosphate. UDP-glucose + alpha-D-Galactose 1-phosphate <=> D-Glucose 1-phosphate + UDP-alpha-D-galactose (R00955, EC 2.7.7.12). Catalysed by UDPglucose--hexose-1-phosphate uridylyltransferase: AFK66_013415.
4. UDP-alpha-D-galactose <=> UDP-glucose. UDP-glucose <=> UDP-alpha-D-galactose (R00291, EC 5.1.3.2). Catalysed by UDP-glucose 4-epimerase: AFK66_013410.

## Leucine biosynthesis, 2-oxoisovalerate => 2-oxoisocaproate (module M00432, complete in this genome)
1. 3-Methyl-2-oxobutanoic acid + Acetyl-CoA <=> alpha-Isopropylmalate. alpha-Isopropylmalate + CoA <=> Acetyl-CoA + 3-Methyl-2-oxobutanoic acid + H2O (R01213, EC 2.3.3.13). Catalysed by 2-isopropylmalate synthase: AFK66_016205.
2. alpha-Isopropylmalate => (2R,3S)-3-Isopropylmalate. alpha-Isopropylmalate <=> 2-Isopropylmaleate + H2O (R03968, EC 4.2.1.33). Catalysed by 3-isopropylmalate/(R)-2-methylmalate dehydratase large subunit: AFK66_016215; 3-isopropylmalate/(R)-2-methylmalate dehydratase small subunit: leuD (AFK66_016220). Then: (2R,3S)-3-Isopropylmalate <=> 2-Isopropylmaleate + H2O (R04001, EC 4.2.1.33). Catalysed by 3-isopropylmalate/(R)-2-methylmalate dehydratase large subunit: AFK66_016215; 3-isopropylmalate/(R)-2-methylmalate dehydratase small subunit: leuD.
3. (2R,3S)-3-Isopropylmalate <=> 4-Methyl-2-oxopentanoate. (2R,3S)-3-Isopropylmalate + NAD+ <=> (2S)-2-Isopropyl-3-oxosuccinate + NADH + H+ (R04426, EC 1.1.1.85). Catalysed by 3-isopropylmalate dehydrogenase: AFK66_016210. Then: 4-Methyl-2-oxopentanoate + CO2 <=> (2S)-2-Isopropyl-3-oxosuccinate (R01652). Non-enzymatic.

## Fatty acid biosynthesis, initiation (module M00082, complete in this genome)
1. Acetyl-CoA <=> Malonyl-CoA. ATP + Acetyl-CoA + HCO3- <=> ADP + Orthophosphate + Malonyl-CoA (R00742, EC 6.4.1.2). Catalysed by acetyl-CoA carboxylase, biotin carboxylase subunit: AFK66_018220; acetyl-CoA carboxylase carboxyl transferase subunit alpha: AFK66_015650; acetyl-CoA carboxylase carboxyl transferase subunit beta: AFK66_005905; acetyl-CoA carboxylase biotin carboxyl carrier protein: AFK66_018215.
2. Malonyl-CoA <=> Malonyl-[acyl-carrier protein]. Malonyl-CoA + Acyl-carrier protein <=> CoA + Malonyl-[acyl-carrier protein] (R01626, EC 2.3.1.39). Catalysed by [acyl-carrier-protein] S-malonyltransferase: AFK66_012010.
3. From the substrate of step 1: Acetyl-CoA <=> Acetyl-[acyl-carrier protein]. Reaction R01624. No gene is listed for this step.
4. Acetyl-[acyl-carrier protein] + Malonyl-[acyl-carrier protein] <=> Acetoacetyl-[acp]. Reaction R04355 (AFK66_005870, AFK66_011995), as in step 1 of module M00083.
  Alternative to steps 3-4: Acetyl-CoA + Malonyl-[acyl-carrier protein] <=> Acetoacetyl-[acp]. Acetyl-CoA + Malonyl-[acyl-carrier protein] <=> Acetoacetyl-[acp] + CoA + CO2 (R10707, EC 2.3.1.180). Catalysed by 3-oxoacyl-[acyl-carrier-protein] synthase III: AFK66_007900, AFK66_012015.

## Pyruvate oxidation, pyruvate => acetyl-CoA (module M00307, complete in this genome)
1. Pyruvate + Thiamin diphosphate => 2-(alpha-Hydroxyethyl)thiamine diphosphate. Pyruvate + Thiamin diphosphate <=> 2-(alpha-Hydroxyethyl)thiamine diphosphate + CO2 (R00014, EC 1.2.4.1, 2.2.1.6). Catalysed by pyruvate dehydrogenase E1 component: aceE (AFK66_015960); acetolactate synthase I/II/III large subunit: AFK66_005245, AFK66_016190, AFK66_018915; acetolactate synthase I/III small subunit: ilvH; acetolactate synthase II small subunit: ilvM.
2. 2-(alpha-Hydroxyethyl)thiamine diphosphate + Enzyme N6-(lipoyl)lysine <=> [Dihydrolipoyllysine-residue acetyltransferase] S-acetyldihydrolipoyllysine + Thiamin diphosphate (R03270, EC 1.2.4.1). Catalysed by pyruvate dehydrogenase E1 component: aceE.
3. [Dihydrolipoyllysine-residue acetyltransferase] S-acetyldihydrolipoyllysine => Acetyl-CoA + Enzyme N6-(dihydrolipoyl)lysine. Acetyl-CoA + Enzyme N6-(dihydrolipoyl)lysine <=> CoA + [Dihydrolipoyllysine-residue acetyltransferase] S-acetyldihydrolipoyllysine (R02569, EC 2.3.1.12). Catalysed by pyruvate dehydrogenase E2 component (dihydrolipoyllysine-residue acetyltransferase): aceF (AFK66_015955).
  Alternative to steps 1-3: Pyruvate <=> Acetyl-CoA. Pyruvate + CoA + NAD+ <=> Acetyl-CoA + CO2 + NADH + H+ (R00209, EC 1.2.1.104). Catalysed by pyruvate dehydrogenase E1 component: aceE; dihydrolipoyl dehydrogenase: AFK66_015950; pyruvate dehydrogenase E2 component (dihydrolipoyllysine-residue acetyltransferase): aceF. Alternatively: 2 Reduced ferredoxin + Acetyl-CoA + CO2 + 2 H+ <=> 2 Oxidized ferredoxin + Pyruvate + CoA (R01196, EC 1.2.7.1). Catalysed by pyruvate-ferredoxin/flavodoxin oxidoreductase: AFK66_008845. Alternatively: Pyruvate + CoA + Oxidized flavodoxin <=> Acetyl-CoA + CO2 + Reduced flavodoxin (R10866, EC 1.2.8.1). Catalysed by pyruvate-ferredoxin/flavodoxin oxidoreductase: AFK66_008845.
4. Enzyme N6-(dihydrolipoyl)lysine <=> Enzyme N6-(lipoyl)lysine. Reaction R07618 (AFK66_015950), as in step 6 of module M00009.

## Lipoic acid biosynthesis, plants and bacteria, octanoyl-ACP => dihydrolipoyl-E2/H (module M00881, complete in this genome)
1. Octanoyl-[acp] <=> [Lipoyl-carrier protein E2]-N6-octanoyl-L-lysine. Octanoyl-[acp] + Lipoyl-carrier protein E2 <=> [Lipoyl-carrier protein E2]-N6-octanoyl-L-lysine + Acyl-carrier protein (R12427, EC 2.3.1.181). Catalysed by lipoyl(octanoyl) transferase: AFK66_013925.
